Glycine, serine, alanine, and threonine metabolism in Actinomyces georgiae DSM 6843
Subsystem of AGORA 1.03 Actinomyces georgiae DSM 6843, a genome-scale metabolic model of Actinomyces georgiae DSM 6843. It holds 13 reactions and 12 genes.

1. aspartate kinase, irreversible (ASPKi)
   L-aspartate(1-) + ATP → 4-Phospho-L-aspartate + ADP  (cytosol)
   Genes: g.207006.CDS.501

2. aspartate-semialdehyde dehydrogenase (ASAD), EC 1.2.1.11
   L-Aspartate 4-semialdehyde + NADP+ + phosphate ⇌ 4-Phospho-L-aspartate + H+ + NADPH  (cytosol)
   Genes: g.207006.CDS.603 or g.207006.CDS.603

3. choline dehydrogenase (CHOLD), EC 1.1.1, 1.1.1.1
   Choline + NAD+ → betaine aldehyde + H+ + NADH  (cytosol)
   Genes: g.207006.CDS.522

4. glycine-cleavage complex (GCCc), EC 1.8.1.4
   Dihydrolipolprotein + NAD+ → H+ + Lipoylprotein + NADH  (cytosol)
   Genes: g.207006.CDS.945

5. homoserine dehydrogenase (NADH) (HSDx)
   L-homoserine + NAD+ ⇌ L-Aspartate 4-semialdehyde + H+ + NADH  (cytosol)
   Genes: g.207006.CDS.35 or g.207006.CDS.35

6. homoserine dehydrogenase (NADPH) (HSDy), EC 1.1.1.3
   L-homoserine + NADP+ ⇌ L-Aspartate 4-semialdehyde + H+ + NADPH  (cytosol)
   Genes: g.207006.CDS.35 or g.207006.CDS.35

7. homoserine kinase (HSK), EC 2.7.1.39
   ATP + L-homoserine → ADP + H+ + O-phosphonato-L-homoserine(2-)  (cytosol)
   Genes: g.207006.CDS.30

8. Threonine Synthase (THRS), EC 4.2.3.1
   H2O + O-phosphonato-L-homoserine(2-) → phosphate + L-threonine  (cytosol)
   Genes: g.207006.CDS.1416

9. L-Threonine Deaminase (THRD_L), EC 4.3.1.19
   L-threonine → 2-Oxobutanoate + Ammonium  (cytosol)
   Genes: g.207006.CDS.800

10. 3-Phospho-D-glycerateNAD+ 2-oxidoreductase (PGCDr)
   3-Phospho-D-glycerate + NAD+ ⇌ 3-phosphonatooxypyruvate(3-) + H+ + NADH  (cytosol)
   Genes: g.207006.CDS.1240

11. Phosphoserine Transaminase (PSERT), EC 2.6.1.52
   3-phosphonatooxypyruvate(3-) + L-glutamate(1-) → 2-Oxoglutarate + O-Phospho-L-serine  (cytosol)
   Genes: g.207006.CDS.315

12. Phosphoserine Phosphatase (L-Serine) (PSP_L), EC 3.1.3.3
   H2O + O-Phospho-L-serine → phosphate + L-serine  (cytosol)
   Genes: g.207006.CDS.1994

13. Glycine Hydroxymethyltransferase, Reversible (GHMT2r), EC 2.1.2.1
   L-serine + 5,6,7,8-Tetrahydrofolate ⇌ Glycine + H2O + 5,10-Methylenetetrahydrofolate  (cytosol)
   Genes: g.207006.CDS.1410

Genes: g.207006.CDS.603, g.207006.CDS.501, g.207006.CDS.522, g.207006.CDS.945, g.207006.CDS.1410, g.207006.CDS.35, g.207006.CDS.30, g.207006.CDS.1240, g.207006.CDS.315, g.207006.CDS.1994, g.207006.CDS.800, g.207006.CDS.1416